Pentose phosphate pathway in Salmonella enterica subsp enterica serovar Enteritidis str 561362 1 1
Subsystem of AGORA2 Salmonella enterica subsp enterica serovar Enteritidis str 561362 1 1, a genome-scale metabolic model of Salmonella enterica subsp enterica serovar Enteritidis str 561362 1 1, version 2.01. It holds 27 reactions and 29 genes.

1. 5-dehydro-D-gluconate reductase (5DGLCNR), EC 1.1.1.69
   5-Dehydro-D-gluconate + H+ + NADPH ⇌ D-gluconate + NADP+  (cytosol)
   Genes: SEEE6211_RS41515 or SEEE6211_RS28035
   MetaNetX MNXR7181

2. gluconokinase (GNK), EC 2.7.1.12
   ATP + D-gluconate → 6-Phospho-D-gluconate + ADP + H+  (cytosol)
   Genes: SEEE6211_RS39225 or SEEE6211_RS28045
   Rhea 19436; KEGG R01737; MetaNetX MNXR100390

3. 6-phosphogluconate dehydratase (EDD), EC 4.2.1.12
   6-Phospho-D-gluconate → 2-Dehydro-3-deoxy-D-gluconate 6-phosphate + H2O  (cytosol)
   Genes: 984217.3.2113_2.peg
   MetaNetX MNXR1874

4. 2-dehydro-3-deoxy-phosphogluconate aldolase (EDA), EC 4.1.2.14
   2-Dehydro-3-deoxy-D-gluconate 6-phosphate → Glyceraldehyde 3-phosphate + Pyruvate  (cytosol)

5. Transaldolase (TALA), EC 2.2.1.2
   Glyceraldehyde 3-phosphate + Sedoheptulose 7-phosphate ⇌ D-Erythrose 4-phosphate + D-Fructose 6-phosphate  (cytosol)
   Genes: 984217.3.1581_41.peg or 984217.3.3440_41.peg
   KEGG R01827; MetaNetX MNXR104715

6. Sedoheptulose 1,7-bisphosphate D-glyceraldehyde-3-phosphate-lyase (FBA3), EC 4.1.2.13
   Sedoheptulose 1,7-bisphosphate ⇌ Dihydroxyacetone phosphate + D-Erythrose 4-phosphate  (cytosol)
   Genes: SEEE6211_RS36045 or SEEE6211_RS30370
   MetaNetX MNXR2186

7. Transketolase (TKT2), EC 2.2.1.1
   D-Erythrose 4-phosphate + D-xylulose 5-phosphate(2-) ⇌ D-Fructose 6-phosphate + Glyceraldehyde 3-phosphate  (cytosol)
   Genes: 984217.3.1441_43.peg or 984217.3.1442_44.peg or 984217.3.1582_42.peg or 984217.3.2505_42.peg
   KEGG R01830; MetaNetX MNXR104869

8. Transketolase (TKT1), EC 2.2.1.1
   alpha-D-Ribose 5-phosphate + D-xylulose 5-phosphate(2-) ⇌ Glyceraldehyde 3-phosphate + Sedoheptulose 7-phosphate  (cytosol)
   Genes: 984217.3.1441_43.peg or 984217.3.1442_44.peg or 984217.3.1582_42.peg or 984217.3.2505_42.peg
   MetaNetX MNXR104868

9. Phosphogluconate Dehydrogenase (GND), EC 1.1.1.351, 1.1.1.44
   6-Phospho-D-gluconate + NADP+ → CO2 + NADPH + D-ribulose 5-phosphate(2-)  (cytosol)
   Genes: 984217.3.1213_18.peg
   Rhea 10119; KEGG R01528; MetaNetX MNXR100389

10. Ribulose 5-Phosphate 3-Epimerase (RPE), EC 5.1.3.1
   D-ribulose 5-phosphate(2-) ⇌ D-xylulose 5-phosphate(2-)  (cytosol)
   Genes: SEEE6211_RS25240 or SEEE6211_RS39510
   KEGG R01529; MetaNetX MNXR104083

11. Ribose-5-Phosphate Isomerase (RPI), EC 5.3.1.6
   alpha-D-Ribose 5-phosphate ⇌ D-ribulose 5-phosphate(2-)  (cytosol)
   Genes: SEEE6211_RS36020
   MetaNetX MNXR104084

12. Deoxyribokinase (DRBK), EC 2.7.1.15
   ATP + 2-deoxy-D-ribose → 2-deoxy-D-ribose 5-phosphate(2-) + ADP + H+  (cytosol)
   Genes: SEEE6211_RS25275 or SEEE6211_RS37980
   Rhea 30874; KEGG R02750; MetaNetX MNXR97781

13. Deoxyribose-Phosphate Aldolase (DRPA), EC 4.1.2.4
   2-deoxy-D-ribose 5-phosphate(2-) → Acetaldehyde + Glyceraldehyde 3-phosphate  (cytosol)
   Rhea 12824; KEGG R01066; MetaNetX MNXR97787

14. 2-Deoxy-D-Ribose 1-Phosphate 1, 5-Phosphomutase Ec:5.4.2.7 (r0570)
   2-Deoxy-D-ribose 1-phosphate ⇌ 2-deoxy-D-ribose 5-phosphate(2-)  (cytosol)
   Genes: SEEE6211_RS40330
   MetaNetX MNXR4396

15. glucose 6-phosphate dehydrogenase (G6PDH2)
   D-Glucose 6-phosphate + NADP+ → 6-phospho-D-glucono-1,5-lactone + H+ + NADPH  (cytosol)
   Genes: SEEE6211_RS34260

16. 6-Phosphogluconolactonase (PGL), EC 3.1.1.31
   6-phospho-D-glucono-1,5-lactone + H2O → 6-Phospho-D-gluconate + H+  (cytosol)
   Genes: 984217.3.4177_32.peg
   Rhea 12559; KEGG R02035; MetaNetX MNXR102539

17. Glucose dehydrogenase (ubiquinone-8 as acceptor), periplasmatic (GLCDepp)
   D-glucose [periplasm] + H2O [periplasm] + Ubiquinone-8 [cytosol] → D-gluconate [periplasm] + H+ [periplasm] + Ubiquinol-8 [cytosol]

18. beta-D-Glucose:quinone 1-oxoreductase (menaquinone) (GNOXmq)
   beta D-glucose + Menaquinone 8 ⇌ Gluconolactone + Menaquinol 8  (cytosol)
   Genes: 984217.3.334_17.peg or 984217.3.4090_17.peg

19. beta-D-Glucose:quinone 1-oxoreductase (ubiquinone), irreversible (GNOXuqi)
   beta D-glucose + Ubiquinone-8 → Gluconolactone + Ubiquinol-8  (cytosol)
   Genes: 984217.3.334_17.peg or 984217.3.4090_17.peg

20. L-idonate 5-dehydrogenase (IDOND), EC 1.1.1.264
   5-Dehydro-D-gluconate + H+ + NADH ⇌ L-Idonate + NAD+  (cytosol)
   Genes: SEEE6211_RS28040 or SEEE6211_RS41525
   MetaNetX MNXR21918

21. L-indonate 5-dehydrogenase (NADP) (IDOND2), EC 1.1.1.264
   5-Dehydro-D-gluconate + H+ + NADPH → L-Idonate + NADP+  (cytosol)
   Genes: SEEE6211_RS41525 or SEEE6211_RS28040
   MetaNetX MNXR6719

22. Phosphopentomutase (PPM), EC 5.4.2.-, 5.4.2.2, 5.4.2.7
   alpha-D-Ribose 1-phosphate ⇌ alpha-D-Ribose 5-phosphate  (cytosol)
   Genes: SEEE6211_RS40330
   MetaNetX MNXR103115

23. Phosphoribosylpyrophosphate Synthetase (PRPPS), EC 2.7.6.1
   ATP + alpha-D-Ribose 5-phosphate ⇌ AMP + H+ + 5-Phospho-alpha-D-ribose 1-diphosphate  (cytosol)
   Genes: SEEE6211_RS33635
   MetaNetX MNXR103215

24. Ribokinase (RBK), EC 2.7.1.15
   ATP + D-ribose → ADP + H+ + alpha-D-Ribose 5-phosphate  (cytosol)
   Genes: SEEE6211_RS37980 or SEEE6211_RS25275
   MetaNetX MNXR103431

25. D-Ribulokinase (RBK_D), EC 2.7.1.47
   ATP + D-ribulose → ADP + H+ + D-ribulose 5-phosphate(2-)  (cytosol)
   Genes: SEEE6211_RS26345

26. L-ribulokinase (L-ribulose) (RBK_L1), EC 2.7.1.16
   ATP + L-Ribulose → ADP + H+ + L-Ribulose 5-phosphate  (cytosol)
   Genes: SEEE6211_RS26345
   MetaNetX MNXR5448

27. Xylulokinase (XYLK), EC 2.7.1.17
   ATP + D-xylulose → ADP + H+ + D-xylulose 5-phosphate(2-)  (cytosol)
   Genes: SEEE6211_RS38625
   KEGG R01639; MetaNetX MNXR105255

Genes: SEEE6211_RS41515, SEEE6211_RS28035, SEEE6211_RS25275, SEEE6211_RS37980, 984217.3.2113_2.peg, SEEE6211_RS36045, SEEE6211_RS30370, SEEE6211_RS34260, 984217.3.1213_18.peg, SEEE6211_RS39225, SEEE6211_RS28045, 984217.3.334_17.peg, 984217.3.4090_17.peg, SEEE6211_RS28040, SEEE6211_RS41525, 984217.3.4177_32.peg, SEEE6211_RS40330, SEEE6211_RS33635, SEEE6211_RS26345, SEEE6211_RS25240, SEEE6211_RS39510, SEEE6211_RS36020, 984217.3.1581_41.peg, 984217.3.3440_41.peg, 984217.3.1441_43.peg, 984217.3.1442_44.peg, 984217.3.1582_42.peg, 984217.3.2505_42.peg, SEEE6211_RS38625